Organism: Rattus norvegicus
Category: Metabolic

Description
A triglyceride (TG, triacylglycerol, TAG, or triacylglyceride) is an ester derived from glycerol and three fatty acids. Triglycerides are the main constituents of body fat in humans and other animals, as well as vegetable fat. They are also present in the blood to enable the bidirectional transference of adipose fat and blood glucose from the liver, and are a major component of human skin oils (Wikipedia). De novo biosynthesis of triglycerides is also known as the phosphatidic acid pathway, and it is mainly associated with the liver and adipose tissue. All membrane-localized enzymes are coloured dark green in the image. First, dihydroxyacetone phosphate (or glycerone phosphate) from glycolysis is used by the cytosolic enzyme glycerol-3-phosphate dehydrogenase [NAD(+)] to synthesize sn-glycerol 3-phosphate. Second, the mitochondrial outer membrane enzyme glycerol-3-phosphate acyltransferase esterifies an acyl-group to the sn-1 position of sn-glycerol 3-phosphate to form 1-acyl-sn-glycerol 3-phosphate (lysophosphatidic acid or LPA). The next three steps are localized to the endoplasmic reticulum membrane. The enzyme 1-acyl-sn-glycerol-3-phosphate acyltransferase converts LPA into phosphatidic acid (1,2-diacyl-sn-glycerol 3-phosphate) by esterifying an acyl-group to the sn-2 position of the glycerol backbone. Next, magnesium-dependent phosphatidate phosphatase catalyzes the conversion of phosphatidic acid into diacylglycerol. Last, the enzyme diacylglycerol O-acyltransferase synthesizes triacylglycerol from diacylglycerol and a fatty acyl-CoA.

Steps
1. NADH + Dihydroxyacetone phosphate + Hydrogen Ion => NAD + Glycerol 3-phosphate; enzyme: Glycerol-3-phosphate dehydrogenase [NAD(+)], cytoplasmic (Gpd1l)
2. Arachidonyl-CoA + Glycerol 3-phosphate => Coenzyme A + LPA(20:4(5Z,8Z,11Z,14Z)/0:0); enzyme: Glycerol-3-phosphate acyltransferase 2, mitochondrial (Gpat2)
3. Transport: LPA(20:4(5Z,8Z,11Z,14Z)/0:0) [Mitochondrial Outer Membrane] => LPA(20:4(5Z,8Z,11Z,14Z)/0:0) [Endoplasmic Reticulum Membrane]
4. Eicosapentaenoyl-CoA + LPA(20:4(5Z,8Z,11Z,14Z)/0:0) => Coenzyme A + PA(20:4(5Z,8Z,11Z,14Z)/20:5(5Z,8Z,11Z,14Z,17Z)); enzyme: 1-acylglycerol-3-phosphate O-acyltransferase 1
5. Water + PA(20:4(5Z,8Z,11Z,14Z)/20:5(5Z,8Z,11Z,14Z,17Z)) => DG(20:4(5Z,8Z,11Z,14Z)/20:5(5Z,8Z,11Z,14Z,17Z)/0:0) + Phosphate; enzyme: Lipin 2
6. DG(20:4(5Z,8Z,11Z,14Z)/20:5(5Z,8Z,11Z,14Z,17Z)/0:0) + Erucoyl-CoA => Coenzyme A + TG(20:4(5Z,8Z,11Z,14Z)/20:5(5Z,8Z,11Z,14Z,17Z)/22:1(13Z)); enzyme: Diacylglycerol O-acyltransferase (Dgat1)

Linked pathways
Glycolysis via Dihydroxyacetone phosphate

Proteins
Glycerol-3-phosphate dehydrogenase [NAD(+)] (Gpd1l, D3ZAP9); Glycerol-3-phosphate acyltransferase 2, mitochondrial (Gpat2, D3ZI76); 1-acylglycerol-3-phosphate O-acyltransferase 1; Lipin 2; Diacylglycerol O-acyltransferase 1 (Dgat1, Q9ERM3)

Metabolites
Arachidonyl-CoA; Coenzyme A; DG(20:4(5Z,8Z,11Z,14Z)/20:5(5Z,8Z,11Z,14Z,17Z)/0:0); Dihydroxyacetone phosphate; Eicosapentaenoyl-CoA; Erucoyl-CoA; Glycerol 3-phosphate; Hydrogen Ion; LPA(20:4(5Z,8Z,11Z,14Z)/0:0); NAD; NADH; PA(20:4(5Z,8Z,11Z,14Z)/20:5(5Z,8Z,11Z,14Z,17Z)); Phosphate; TG(20:4(5Z,8Z,11Z,14Z)/20:5(5Z,8Z,11Z,14Z,17Z)/22:1(13Z)); Water

Pathway: De Novo Triacylglycerol Biosynthesis TG(20:4(5Z,8Z,11Z,14Z)/20:5(5Z,8Z,11Z,14Z,17Z)/22:1(13Z)) (SMP0092086, PW093107)